Transport, Outer Membrane in an organism or community that the file does not name
Subsystem of Acacae.tcds.top4.gramPosN.cim8.manual (NoraBeier/cAAMsGEMs_of_SIHUMIx), a genome-scale metabolic model of an organism or community that the file does not name. It holds 9 reactions.
The model file names no subsystems; reactions are grouped by the subsystem or pathway that their identifiers have in BiGG, VMH, KEGG or MetaCyc, so a group may be only a fragment of its pathway.

1. 2 5 diketo D gluconate transport via diffusion  extracellular to periplasm (25DKGLCNtex)
   2,5-diketo-D-gluconate [extracellular space] <=> 2,5-diketo-D-gluconate [periplasm]

2. Arsenate transporter (extracellular to periplasm) (ASO4tex)
   Arsenate [extracellular space] <=> Arsenate [periplasm]
   MetaNetX MNXR96076

3. Guanine transport via diffusion (extracellular to periplasm) (GUAtex)
   Guanine [extracellular space] <=> Guanine [periplasm]
   MetaNetX MNXR100465

4. MaltoseMaltotriose transport via diffusion (extracellular to periplasm) irreversible (MALTtexi)
   Maltose [extracellular space] => Maltose [periplasm]
   Rhea 33171, 33172; MetaNetX MNXR101364

5. Octadecanoate transport via facilitated irreversible diffusion (extracellular to periplasm) (OCDCAtexi)
   Octadecanoate (n-C18:0) [extracellular space] => Octadecanoate (n-C18:0) [periplasm]
   Rhea 39807, 39808; MetaNetX MNXR99109

6. Propanol transport via diffusion (extracellular to periplasm) (PPOHtex)
   1-Propanol [extracellular space] <=> 1-Propanol [periplasm]
   MetaNetX MNXR103125

7. R 3 Hydroxy acid transport diffusion C101  extracellular to periplasm (RHA101tex)
   3 Hydroxy 4Z decenic acid [periplasm] <=> 3 Hydroxy 4Z decenic acid [extracellular space]

8. Trinitrotoluene transport via diffusion  extracellular to periplasm  irreversible (TNTtex)
   2 4 6 Trinitrotoluene [extracellular space] => 2 4 6 Trinitrotoluene [periplasm]

9. Uridine transport via diffusion (extracellular to periplasm) (URItex)
   Uridine [extracellular space] <=> Uridine [periplasm]
   MetaNetX MNXR105165